Ethylbenzene degradation in Rhodopirellula baltica (strain SH1)
Subsystem of Path2Models BMID000000141800, a genome-scale metabolic model of Rhodopirellula baltica (strain SH1). It holds 1 reaction and 7 genes.
The model assigns no subsystems; reactions are grouped by the KEGG pathway of their KEGG reaction, so a group may be only a fragment of its pathway. Arrows are two-way because the pipeline did not curate directions.

1. R05506 (MNXR59866_i), EC 2.3.1.-, 2.3.1.16
   CoA + 3-oxo-3-phenylpropionyl-CoA ⇌ acetyl-CoA(4-) + benzoyl-CoA  (intracellular)
   Genes: RB10252 or RB11211 or RB11476 or RB11906 or RB1508 or RB2355 or RB7615

Genes: RB10252, RB11211, RB11476, RB11906, RB1508, RB2355, RB7615